Recon1_RPMI1640_FVA (opencobra/cobratoolbox): Valine, Leucine, and Isoleucine Metabolism
Organism: Homo sapiens
28 reactions and 28 genes.

reaction | equation | compartment | EC | gene rule | PMID
ILETA: Isoleucine transaminase | 2-Oxoglutarate + ile-L -> (S)-3-Methyl-2-oxopentanoate + glu-L | cytosol | 2.6.1.42 | BCAT1 | -
LEUTA: Leucine transaminase | 2-Oxoglutarate + leu-L -> 4-Methyl-2-oxopentanoate + glu-L | cytosol | 2.6.1.42, 2.6.1.6, 2.6.1.67 | BCAT1 | -
VALTA: Valine transaminase | 2-Oxoglutarate + val-L -> 3-Methyl-2-oxobutanoate + glu-L | cytosol | 2.6.1.42, 2.6.1.6 | BCAT1 | -
3AIBTm: L-3-aminoisobutyrate transaminase, mitochondrial | 2-Methyl-3-oxopropanoate + glu-L -> L-3-Amino-isobutanoate + 2-Oxoglutarate | mitochondrion | 2.6.1.40 | (ABAT) or (ABAT) | -
ILETAm: Isoleucine transaminase  mitochondrial | 2-Oxoglutarate + ile-L <-> (S)-3-Methyl-2-oxopentanoate + glu-L | mitochondrion | 2.6.1.42 | BCAT2 | -
OIVD3m: 2-oxoisovalerate dehydrogenase (acylating; 3-methyl-2-oxopentanoate), mitochondrial | (S)-3-Methyl-2-oxopentanoate + CoA + NAD+ -> 2-Methylbutanoyl-CoA + CO2 + NADH | mitochondrion | 1.2.1, 1.2.1.25 | (DBT) and (BCKDHB and BCKDHA) and (DLD) or (DBT) and (DLD) and (BCKDHB and BCKDHA) | -
ACOAD10m: 2-methylacyl-coa dehydrogenase, trans-2-Methylbut-2-enoyl-CoA forming | 2-Methylbutanoyl-CoA + FAD -> Trans-2-Methylbut-2-enoyl-CoA + FADH2 | mitochondrion | 1.3.99.3 | (ACADSB) or (ACADM) | -
ECOAH9m: Enoyl-coa hydratase, 3-Hydroxy-2-methylbutyryl-CoA forming | Trans-2-Methylbut-2-enoyl-CoA + H2O -> (S)-3-Hydroxy-2-methylbutyryl-CoA | mitochondrion | 4.2.1.17 | (ECHS1) or (HADHA) and (HADHB) | -
HACD9m: (2S,3S)-3-hydroxy-2-methylbutanoyl-CoA:NAD+ oxidoreductase | (S)-3-Hydroxy-2-methylbutyryl-CoA + NAD+ -> 2-Methyl-3-acetoacetyl-CoA + H+ + NADH | mitochondrion | 1.1.1.178, 1.1.1.35 | HSD17B10 | -
ACACT10m: Acetyl-CoA C-acyltransferase | 2-Methyl-3-acetoacetyl-CoA + CoA -> Acetyl-CoA + Propanoyl-CoA | mitochondrion | 2.3.1.16, 2.3.1.9 | ACAT1 | -
PPCOACm: Propionyl-CoA carboxylase, mitochondrial | ATP C10H12N5O13P3 + Bicarbonate + Propanoyl-CoA -> ADP C10H12N5O10P2 + H+ + (S)-Methylmalonyl-CoA + Phosphate | mitochondrion | 6.4.1.3 | PCCB and PCCA | -
MMCDm: Methylmalonyl-CoA decarboxylase, mitochondrial | H+ + (S)-Methylmalonyl-CoA -> CO2 + Propanoyl-CoA | mitochondrion | 4.1.1.41, 4.1.1.9 | MLYCD | -
MMEm: Methylmalonyl-CoA epimerase/racemase | (S)-Methylmalonyl-CoA -> (R)-Methylmalonyl-CoA | mitochondrion | 5.1.99.1 | MCEE | -
MMMm: Methylmalonyl-CoA mutase | (R)-Methylmalonyl-CoA -> Succinyl-CoA | mitochondrion | 5.4.99.2 | MMUT | -
OCOAT1m: 3-oxoacid CoA-transferase | Acetoacetate + Succinyl-CoA <-> Acetoacetyl-CoA + Succinate | mitochondrion | 2.8.3.5 | (OXCT1) or (OXCT2) | -
LEUTAm: Leucine transaminase  mitochondrial | 2-Oxoglutarate + leu-L <-> 4-Methyl-2-oxopentanoate + glu-L | mitochondrion | 2.6.1.42, 2.6.1.6, 2.6.1.67 | BCAT2 | -
OIVD1m: 2-oxoisovalerate dehydrogenase (acylating; 4-methyl-2-oxopentaoate), mitochondrial | 4-Methyl-2-oxopentanoate + CoA + NAD+ -> CO2 + Isovaleryl-CoA + NADH | mitochondrion | 1.2.1, 1.2.1.25 | (DBT) and (BCKDHB and BCKDHA) and (DLD) or (DBT) and (DLD) and (BCKDHB and BCKDHA) | -
ACOAD8m: Isovaleryl-coa dehydrogenase | FAD + Isovaleryl-CoA -> 3-Methylbut-2-enoyl-CoA + FADH2 | mitochondrion | 1.3.8.4, 1.3.8.7, 1.3.99.10 | IVD | -
MCCCrm: Methylcrotonoyl-CoA carboxylase, mitochondrial | 3-Methylbut-2-enoyl-CoA + ATP C10H12N5O13P3 + Bicarbonate -> 3-Methylglutaconyl-CoA + ADP C10H12N5O10P2 + H+ + Phosphate | mitochondrion | 6.4.1.4 | MCCC1 and MCCC2 | -
MGCHrm: Methylglutaconyl-coa hydratase | 3-Methylglutaconyl-CoA + H2O -> Hydroxymethylglutaryl CoA C27H39N7O20P3S | mitochondrion | 4.2.1.18 | AUH | -
VALTAm | 2-Oxoglutarate + val-L <-> 3-Methyl-2-oxobutanoate + glu-L | mitochondrion | - | BCAT2 | -
OIVD2m: 2-oxoisovalerate dehydrogenase (acylating; 3-methyl-2-oxobutanoate), mitochondrial | 3-Methyl-2-oxobutanoate + CoA + NAD+ -> CO2 + Isobutyryl-CoA + NADH | mitochondrion | 1.2.1.25 | (DBT) and (BCKDHB and BCKDHA) and (DLD) or (DBT) and (DLD) and (BCKDHB and BCKDHA) | -
ACOAD9m: 2-methylacyl-coa dehydrogenase, 2-Methylprop-2-enoyl-CoA forming | FAD + Isobutyryl-CoA -> 2-Methylprop-2-enoyl-CoA + FADH2 | mitochondrion | 1.3.8, 1.3.99.3 | (ACADM) or (ACAD8) | -
ECOAH12m: Enoyl-coa hydratase, 3-Hydroxyisobutyryl-CoA forming | 2-Methylprop-2-enoyl-CoA + H2O -> (S)-3-Hydroxyisobutyryl-CoA | mitochondrion | 4.2.1.17 | (ECHS1) or (HADHA) and (HADHB) | -
3HBCOAHLm: 3-hydroxyisobutyryl-CoA hydrolase, mitochondrial | (S)-3-Hydroxyisobutyryl-CoA + H2O -> 3-Hydroxy-2-methylpropanoate + CoA + H+ | mitochondrion | 3.1.2.4 | - | -
HIBDm: 3-hydroxyisobutyrate dehydrogenase, mitochondrial | 3-Hydroxy-2-methylpropanoate + NAD+ -> 2-Methyl-3-oxopropanoate + H+ + NADH | mitochondrion | 1.1.1.31 | HIBADH | -
MMSAD1m: Methylmalonate-semialdehyde dehydrogenase | 2-Methyl-3-oxopropanoate + CoA + NAD+ -> CO2 + NADH + Propanoyl-CoA | mitochondrion | 1.2.1.27 | ALDH6A1 | -
MMTSADm: Malonate-semialdehyde dehydrogenase (acetylating), mitochondrial | 2-Methyl-3-oxopropanoate + CoA + NAD+ -> H+ + (R)-Methylmalonyl-CoA + NADH | mitochondrion | 1.2.1.18 | - | -